One subsystem of AalgeraePRA339 (maureencarey/paradigm), a genome-scale metabolic model of an organism or community that the file does not name: 5 reactions and 5 genes.
The model file names no subsystems; reactions are grouped by the subsystem or pathway that their identifiers have in BiGG, VMH, KEGG or MetaCyc, so a group may be only a fragment of its pathway.

- ATP + H+ + Sulfate -> Adenosine 5'-phosphosulfate + Diphosphate in the cytosol. Sulfate adenylyltransferase (EC 2.7.7.4), encoded by H312_00154-t26_1-p1 or H312_02492-t26_1-p1.
- ATP + DIDP; 2'-deoxyinosine-5'-diphosphate(3-) -> ADP + DITP(4-) in the cytosol. Nucleoside-diphosphate kinase (ATP dIDP) (EC 2.7.4.6), encoded by H312_03331-t26_1-p1.
- H2O + IDP -> H+ + IMP + Phosphate in the cytosol. IDP-apyrase (EC 3.6.1.64, 3.6.1.5, 3.6.1.6), encoded by H312_03476-t26_1-p1.
- DAMP + DATP -> 2 DADP in the cytosol. Adenylate kinase (d form), encoded by H312_03557-t26_1-p1.
- GDP + H2O -> GMP + H+ + Phosphate in the extracellular space. Nucleoside-diphosphatase (GDP), extracellular (EC 3.6.1.42, 3.6.1.5, 3.6.1.6), no gene assigned.

Subsystem: Nucleotides